One subsystem of Gut microbiome atlas model msp_0097, a genome-scale metabolic model of Paraprevotella xylaniphila (metagenomic species pangenome msp_0097): 53 reactions.
The model file names no subsystems; reactions are grouped by the subsystem or pathway that their identifiers have in BiGG, VMH, KEGG or MetaCyc, so a group may be only a fragment of its pathway.

1. rxn00107, EC 2.7.4.6
   ATP + 2'-Deoxy-5-hydroxymethylcytidine-5'-diphosphate <=> ADP + 2'-Deoxy-5-hydroxymethylcytidine-5'-triphosphate  (cytosol)

2. ATP:nucleoside-diphosphate phosphatransferase, EC 2.7.4.6
   ATP + UDP <=> ADP + UTP  (cytosol)

3. UTP:cytidine 5'-phosphotransferase, EC 2.7.1.48
   UTP + Cytidine => UDP + CMP  (cytosol)

4. UTP:ammonia ligase(ADP-forming), EC 6.3.4.2
   ATP + NH3 + UTP <=> ADP + Phosphate + CTP + 2 H+  (cytosol)

5. CTP pyrophosphohydrolase, EC 3.6.1.8
   H2O + CTP => PPi + CMP  (cytosol)

6. ATP:nucleoside-diphosphate phosphatransferase, EC 2.7.4.6
   ATP + CDP <=> ADP + CTP  (cytosol)

7. UTP:ammonia ligase(ADP-forming), EC 6.3.4.2
   H2O + ATP + L-Glutamine + UTP => ADP + Phosphate + L-Glutamate + CTP + 2 H+  (cytosol)

8. Uridine triphosphate pyrophosphohydrolase, EC 3.6.1.8, 3.6.1.19
   H2O + UTP => PPi + UMP  (cytosol)

9. ATP:nucleoside-phosphate phosphotransferase, EC 2.7.4.4, 2.7.4.14, 2.7.4.22, 2.7.4.-
   ATP + UMP <=> ADP + UDP  (cytosol)

10. Uridine 5'-monophosphate phosphohydrolase, EC 3.1.3.5, 3.1.3.5
   H2O + UMP => Phosphate + H+ + Uridine  (cytosol)

11. ATP:uridine 5'-phosphotransferase, EC 2.7.1.48
   ATP + Uridine => ADP + UMP  (cytosol)

12. Orotidine-5'-phosphate carboxy-lyase, EC 4.1.1.23
   H+ + Orotidylic acid <=> CO2 + UMP  (cytosol)

13. UTP:uridine 5'-phosphotransferase, EC 2.7.1.48
   UTP + Uridine => UDP + UMP  (cytosol)

14. GTP:uridine 5'-phosphotransferase, EC 2.7.1.48
   GTP + Uridine => GDP + UMP  (cytosol)

15. ITP:uridine 5'-phosphotransferase, EC 2.7.1.48
   ITP + Uridine => IDP + UMP  (cytosol)

16. Uridine:orthophosphate ribosyltransferase, EC 2.4.2.2, 2.4.2.3
   Phosphate + H+ + Uridine <=> Uracil + Ribose 1-phosphate  (cytosol)

17. UMP:pyrophosphate phosphoribosyltransferase, EC 2.4.2.9
   Uracil + PRPP => PPi + UMP  (cytosol)

18. deoxyuridine:orthophosphate 2-deoxy-D-ribosyltransferase, EC 2.4.2.1, 2.4.2.4, 2.4.2.23, 2.4.2.2
   Phosphate + H+ + Deoxyuridine <=> Uracil + deoxyribose-1-phosphate  (cytosol)

19. dGTP:uridine 5'-phosphotransferase, EC 2.7.1.48
   dGTP + Uridine => UMP + dGDP  (cytosol)

20. dUTP:uridine 5'-phosphotransferase, EC 2.7.1.48
   Uridine + dUTP => UMP + dUDP  (cytosol)

21. ATP:dTMP phosphotransferase, EC 2.7.4.4, 2.7.4.9
   ATP + dUMP <=> ADP + dUDP  (cytosol)

22. ATP:nucleoside-diphosphate phosphatransferase, EC 2.7.4.6
   ATP + dUDP <=> ADP + dUTP  (cytosol)

23. dUTP nucleotidohydrolase, EC 3.6.1.19, 3.6.1.23
   H2O + dUTP => PPi + dUMP  (cytosol)

24. 5'-nucleotidase (dUMP), EC 3.1.3.5, 3.1.3.5
   H2O + dUMP => Phosphate + H+ + Deoxyuridine  (cytosol)

25. ATP:deoxyuridine 5'-phosphotransferase, EC 2.7.1.21
   ATP + Deoxyuridine => ADP + dUMP  (cytosol)

26. dUTP:cytidine 5'-phosphotransferase, EC 2.7.1.48
   dUTP + Cytidine => CMP + dUDP  (cytosol)

27. Ribonucleotide reductase: UTP, EC 1.17.4.2
   UTP + trdrd => H2O + dUTP + trdox  (cytosol)

28. UDPglucose pyrophosphohydrolase, EC 3.6.1.8, 3.6.1.9, 3.6.1.45
   H2O + UDP-glucose => Glucose-1-phosphate + UMP  (cytosol)

29. Cytidine-5'-monophosphate phosphoribo(deoxyribo)hydrolase, EC 3.2.2.10
   H2O + CMP <=> ribose-5-phosphate + Cytosine  (cytosol)

30. Cytidine-5'-monophosphate phosphohydrolase, EC 3.1.3.5, 3.1.3.5
   H2O + CMP => Phosphate + H+ + Cytidine  (cytosol)

31. ATP:cytidine 5'-phosphotransferase, EC 2.7.1.48
   ATP + Cytidine => ADP + CMP  (cytosol)

32. GTP:cytidine 5'-phosphotransferase, EC 2.7.1.48
   GTP + Cytidine => GDP + CMP  (cytosol)

33. ITP:cytidine 5'-phosphotransferase, EC 2.7.1.48
   ITP + Cytidine => CMP + IDP  (cytosol)

34. Cytidine aminohydrolase, EC 3.5.4.5
   H2O + H+ + Cytidine => NH3 + Uridine  (cytosol)

35. dGTP:cytidine 5'-phosphotransferase, EC 2.7.1.48
   dGTP + Cytidine => CMP + dGDP  (cytosol)

36. ATP:CMP phosphotransferase, EC 2.7.4.14
   ATP + CMP <=> ADP + CDP  (cytosol)

37. Carbon-dioxide:L-glutamine amido-ligase (ADP-forming,, EC 6.3.5.5
   H2O + 2 ATP + L-Glutamine + H2CO3 => 2 ADP + Phosphate + L-Glutamate + H+ + Carbamoylphosphate  (cytosol)

38. Carbamoyl-phosphate:L-aspartate carbamoyltransferase, EC 2.1.3.2
   L-Aspartate + Carbamoylphosphate => Phosphate + 2 H+ + N-Carbamoyl-L-aspartate  (cytosol)

39. (S)-Dihydroorotate amidohydrolase, EC 3.5.2.3
   H2O + S-Dihydroorotate <=> H+ + N-Carbamoyl-L-aspartate  (cytosol)

40. (S)-Dihydroorotate:(acceptor) oxidoreductase, EC 1.3.1.14, 1.3.99.11, 1.3.3.2
   NADH + H+ + Orotate => NAD + S-Dihydroorotate  (cytosol)

41. Orotidine-5'-phosphate:pyrophosphate phosphoribosyltransferase, EC 2.4.2.10
   PRPP + Orotate => PPi + Orotidylic acid  (cytosol)

42. ATP:dTMP phosphotransferase, EC 2.7.4.12, 2.7.4.9
   ATP + dTMP <=> ADP + dTDP  (cytosol)

43. 5,6-Dihydrouracil amidohydrolase, EC 3.5.2.2
   H2O + Hydrouracil => H+ + 3-Ureidopropanoate  (cytosol)

44. N-Carbamoyl-beta-alanine amidohydrolase, EC 3.5.1.6
   H2O + 2 H+ + 3-Ureidopropanoate => CO2 + NH3 + beta-Alanine  (cytosol)

45. Deoxycytidine aminohydrolase, EC 3.5.4.14, 3.5.4.5
   H2O + H+ + Deoxycytidine => NH3 + Deoxyuridine  (cytosol)

46. 5,6-Dihydrothymine amidohydrolase, EC 3.5.2.2
   H2O + Dihydrothymine => H+ + 3-Ureidoisobutyrate  (cytosol)

47. 3-Ureidoisobutyrate amidohydrolase, EC 3.5.1.6
   H2O + 2 H+ + 3-Ureidoisobutyrate => CO2 + NH3 + 3-Aminoisobutanoate  (cytosol)

48. 2',3'-Cyclic UMP 3'-nucleotidohydrolase, EC 3.1.4.16
   H2O + 2',3'-Cyclic UMP => 3'-UMP  (cytosol)

49. Uridine 3'-monophosphate phosphohydrolase, EC 3.1.3.6
   H2O + 3'-UMP => Phosphate + H+ + Uridine  (cytosol)

50. 2',3'-Cyclic CMP 3'-nucleotidohydrolase, EC 3.1.4.16
   H2O + 2',3'-Cyclic CMP => 3'-CMP  (cytosol)

51. Cytidine 3'-phosphate phosphohydrolase, EC 3.1.3.6
   H2O + 3'-CMP => Phosphate + H+ + Cytidine  (cytosol)

52. TRDR, EC 1.6.4.5, 1.8.1.9
   NADP + trdrd => NADPH + H+ + trdox  (cytosol)

53. 2'-Deoxyuridine 5'-diphosphate:oxidized-thioredoxin, EC 1.17.4.1
   UDP + trdrd => H2O + dUDP + trdox  (cytosol)

Subsystem: Pyrimidine metabolism